Phosphonate and phosphinate metabolism in Burkholderia pseudomallei (strain 1106a)
Subsystem of Path2Models BMID000000140628, a genome-scale metabolic model of Burkholderia pseudomallei (strain 1106a). It holds 10 reactions and 20 genes.
The model assigns no subsystems; reactions are grouped by the KEGG pathway of their KEGG reaction, so a group may be only a fragment of its pathway. Arrows are two-way because the pipeline did not curate directions.

1. phosphoenolpyruvate 2,3-phosphonomutase (MNXR57192_i), EC 5.4.2.9
   H(+) + phosphoenolpyruvate <-> 3-phosphonatopyruvate  (intracellular)
   Genes: BURPS1106A_A0691 or BURPS1106A_A0818 or MetaCyc_GHVF_4777_MONOMER

2. 3-phosphonopyruvate carboxy-lyase (MNXR57226_i), EC 4.1.1.82
   H(+) + CO(2) + phosphonoacetaldehyde <-> 2 H(+) + 3-phosphonatopyruvate  (intracellular)
   Genes: BURPS1106A_A0817 or MetaCyc_GHVF_4903_MONOMER

3. Phosphonoacetate phosphonohydrolase (MNXR6705_i), EC 3.11.1.2
   H2O + hydrogen phosphonatoacetate(2-) <-> H(+) + acetate + phosphate  (intracellular)
   Genes: BURPS1106A_0298 or MetaCyc_GHVF_4576_MONOMER

4. acetyl-CoA:demethylphosphinothricin N-acetyltransferase (MNXR18463_i), EC 2.3.1.-
   H(+) + CoA + N-acetyl demethylphosphinothricin <-> acetyl-CoA(4-) + demethyl-phosphinothricin  (intracellular)
   Genes: BURPS1106A_2318 or BURPS1106A_A1274

5. R04249 (MNXR15610_i), EC 1.1.99.-
   (2-aminoethyl)phosphonic acid zwitterion <-> 1-hydroxy-2-aminoethylphosphonic acid  (intracellular)
   Genes: BURPS1106A_0061 or BURPS1106A_0228

6. (2-Aminoethyl)phosphonate:pyruvate aminotransferase (MNXR8053_i), EC 2.6.1.37
   (2-aminoethyl)phosphonic acid zwitterion + pyruvate <-> L-alanine zwitterion + phosphonoacetaldehyde  (intracellular)
   Genes: BURPS1106A_A0485 or BURPS1106A_A0689 or MetaCyc_GHVF_4570_MONOMER or MetaCyc_GHVF_4775_MONOMER

7. 2-Phosphonoacetaldehyde phosphonohydrolase (MNXR6727_i), EC 3.11.1.1
   H2O + phosphonoacetaldehyde <-> H(+) + acetaldehyde + phosphate  (intracellular)
   Genes: MetaCyc_GHVF_4570_MONOMER

8. RXN0-6732.c (MNXR61426_i), EC 2.7.8.37
   H(+) + methylphosphonate + ATP <-> alpha-D-ribose 1-methylphosphonate 5-triphosphate + adenine  (intracellular)
   Genes: BURPS1106A_3343 or BURPS1106A_3344 or BURPS1106A_3345

9. RXN0-6733.c (MNXR61427_i), EC 3.6.1.63
   2 H(+) + diphosphate(3-) + alpha-D-ribose 1-methylphosphonate 5-phosphate <-> alpha-D-ribose 1-methylphosphonate 5-triphosphate + H2O  (intracellular)
   Genes: BURPS1106A_3339

10. alpha-D-Ribose 1-methylphosphonate 5-phosphate <=> alpha-D-Ribose-1,2-cyclic-phosphate-5-phosphate + Methane (R10204_i), EC 4.7.1.1
   alpha-D-ribose 1-methylphosphonate 5-phosphate <-> kegg_C20440 + methane  (intracellular)
   Genes: BURPS1106A_3342